One subsystem of DP (cumbof/muODE), a genome-scale metabolic model of an organism or community that the file does not name: 4 reactions and 2 genes.

1. 5-Methyltetrahydropteroyltri-L-glutamate:L-homocysteine S-methyltransferase, EC 2.1.1.14
   Homocysteine + 5-Methyltetrahydropteroyltri-L-glutamate → L-Methionine + Tetrahydropteroyltri-L-glutamate  (cytosol)

2. ATP:L-methionine S-adenosyltransferase, EC 2.5.1.6
   H2O + ATP + L-Methionine → PPi + Phosphate + H+ + S-Adenosyl-L-methionine  (cytosol)
   Genes: DS996359_1_146

3. 5-methyltetrahydropteroyltri-L-glutamate:L-selenohomocysteine Se-methyltransferase, EC 2.1.1.13
   5-Methyltetrahydropteroyltri-L-glutamate + Selenohomocysteine ⇌ Tetrahydropteroyltri-L-glutamate + Selenomethionine  (cytosol)
   Genes: DS996355_1_341

4. ATP:L-selenomethione S-adenosyltransferase, EC 2.5.1.6
   H2O + ATP + Selenomethionine → PPi + Phosphate + H+ + Se-Adenosylselenomethionine  (cytosol)
   Genes: DS996359_1_146

Genes: DS996359_1_146, DS996355_1_341

Subsystem: PWY-6151-GS